Pathway: 2-Oxocarboxylic acid metabolism - Microbacterium sp. HA-8
KEGG pathway mici01210
Organism: Microbacterium sp. HA-8 (Prokaryotes > Bacteria > Actinomycetota > Microbacterium)
Genes are placed on KEGG's reference pathway by orthology. The organism may not use every step.
Class: Pathway map

Valine/isoleucine biosynthesis, pyruvate => valine / 2-oxobutanoate => isoleucine (module M00019, complete in this genome):
(1) Pyruvate => (S)-2-Acetolactate. (S)-2-Acetolactate + CO2 <=> 2 Pyruvate (R00226, EC 2.2.1.6). Catalysed by acetolactate synthase I/II/III large subunit: AB2L57_09745; acetolactate synthase I/III small subunit: ilvN (AB2L57_09750).
(2) (S)-2-Acetolactate <=> 3-Hydroxy-3-methyl-2-oxobutanoic acid (R05071, EC 1.1.1.86). Catalysed by ketol-acid reductoisomerase: ilvC (AB2L57_09755).
(3) 3-Hydroxy-3-methyl-2-oxobutanoic acid => (R)-2,3-Dihydroxy-3-methylbutanoate. (R)-2,3-Dihydroxy-3-methylbutanoate + NADP+ <=> 3-Hydroxy-3-methyl-2-oxobutanoic acid + NADPH + H+ (R04440, EC 1.1.1.86). Catalysed by ketol-acid reductoisomerase: ilvC.
Alternative to steps 2-3: (S)-2-Acetolactate => (R)-2,3-Dihydroxy-3-methylbutanoate. (R)-2,3-Dihydroxy-3-methylbutanoate + NADP+ <=> (S)-2-Acetolactate + NADPH + H+ (R04439, EC 1.1.1.86). Catalysed by ketol-acid reductoisomerase: ilvC.
(4) (R)-2,3-Dihydroxy-3-methylbutanoate => 3-Methyl-2-oxobutanoic acid. (R)-2,3-Dihydroxy-3-methylbutanoate <=> 3-Methyl-2-oxobutanoic acid + H2O (R04441, EC 4.2.1.9). Catalysed by dihydroxy-acid dehydratase: ilvD (AB2L57_09740).
(5) 3-Methyl-2-oxobutanoic acid <=> L-Valine. L-Valine + 2-Oxoglutarate <=> 3-Methyl-2-oxobutanoic acid + L-Glutamate (R01214, EC 2.6.1.42). Catalysed by branched-chain amino acid aminotransferase: AB2L57_09790.
(6) New starting compound: 2-Oxobutanoate => (S)-2-Aceto-2-hydroxybutanoate. Pyruvate + 2-Oxobutanoate <=> (S)-2-Aceto-2-hydroxybutanoate + CO2 (R08648, EC 2.2.1.6). Catalysed by acetolactate synthase I/II/III large subunit: AB2L57_09745; acetolactate synthase I/III small subunit: ilvN.
(7) (S)-2-Aceto-2-hydroxybutanoate <=> (R)-3-Hydroxy-3-methyl-2-oxopentanoate (R05069, EC 1.1.1.86). Catalysed by ketol-acid reductoisomerase: ilvC.
(8) (R)-3-Hydroxy-3-methyl-2-oxopentanoate => (R)-2,3-Dihydroxy-3-methylpentanoate. (R)-2,3-Dihydroxy-3-methylpentanoate + NADP+ <=> (R)-3-Hydroxy-3-methyl-2-oxopentanoate + NADPH + H+ (R05068, EC 1.1.1.86). Catalysed by ketol-acid reductoisomerase: ilvC.
(9) (R)-2,3-Dihydroxy-3-methylpentanoate => (S)-3-Methyl-2-oxopentanoic acid. (R)-2,3-Dihydroxy-3-methylpentanoate <=> (S)-3-Methyl-2-oxopentanoic acid + H2O (R05070, EC 4.2.1.9). Catalysed by dihydroxy-acid dehydratase: ilvD.
(10) (S)-3-Methyl-2-oxopentanoic acid <=> L-Isoleucine. L-Isoleucine + 2-Oxoglutarate <=> (S)-3-Methyl-2-oxopentanoic acid + L-Glutamate (R02199, EC 2.6.1.42). Catalysed by branched-chain amino acid aminotransferase: AB2L57_09790.

Citrate cycle, first carbon oxidation, oxaloacetate => 2-oxoglutarate (module M00010, complete in this genome):
(1) Oxaloacetate + Acetyl-CoA => Citrate. Citrate + CoA <=> Acetyl-CoA + H2O + Oxaloacetate (R00351, EC 2.3.3.1, 2.3.3.5). Catalysed by citrate synthase: AB2L57_07210; 2-methylcitrate synthase: AB2L57_16200.
(2) Citrate => Isocitrate. Citrate <=> cis-Aconitate + H2O (R01325, EC 4.2.1.3). Catalysed by aconitate hydratase A / 2-methylisocitrate dehydratase: AB2L57_12030. Then: Isocitrate <=> cis-Aconitate + H2O (R01900, EC 4.2.1.3). Catalysed by aconitate hydratase A / 2-methylisocitrate dehydratase: AB2L57_12030. Alternatively: Citrate <=> Isocitrate (R01324, EC 4.2.1.3). Catalysed by aconitate hydratase A / 2-methylisocitrate dehydratase: AB2L57_12030.
(3) Isocitrate => 2-Oxoglutarate. Isocitrate + NADP+ <=> Oxalosuccinate + NADPH + H+ (R01899, EC 1.1.1.42). Catalysed by isocitrate dehydrogenase: AB2L57_04900. Then: Oxalosuccinate <=> 2-Oxoglutarate + CO2 (R00268, EC 1.1.1.42). Catalysed by isocitrate dehydrogenase: AB2L57_04900. Alternatively: Isocitrate + NADP+ <=> 2-Oxoglutarate + CO2 + NADPH + H+ (R00267, EC 1.1.1.42). Catalysed by isocitrate dehydrogenase: AB2L57_04900.

Ornithine biosynthesis, glutamate => ornithine (module M00028, complete in this genome):
(1) L-Glutamate => N-Acetyl-L-glutamate. Acetyl-CoA + L-Glutamate <=> CoA + N-Acetyl-L-glutamate (R00259, EC 2.3.1.1). Catalysed by amino-acid N-acetyltransferase: AB2L57_01455; glutamate N-acetyltransferase / amino-acid N-acetyltransferase: argJ (AB2L57_07550).
(2) N-Acetyl-L-glutamate => N-Acetyl-L-glutamate 5-phosphate. ATP + N-Acetyl-L-glutamate <=> ADP + N-Acetyl-L-glutamate 5-phosphate (R02649, EC 2.7.2.8). Catalysed by acetylglutamate kinase: argB (AB2L57_07555).
(3) N-Acetyl-L-glutamate 5-phosphate => N-Acetyl-L-glutamate 5-semialdehyde. N-Acetyl-L-glutamate 5-semialdehyde + Orthophosphate + NADP+ <=> N-Acetyl-L-glutamate 5-phosphate + NADPH + H+ (R03443, EC 1.2.1.38). Catalysed by N-acetyl-gamma-glutamyl-phosphate reductase: AB2L57_07545.
(4) N-Acetyl-L-glutamate 5-semialdehyde => N-Acetylornithine. N-Acetylornithine + 2-Oxoglutarate <=> N-Acetyl-L-glutamate 5-semialdehyde + L-Glutamate (R02283, EC 2.6.1.11). Catalysed by acetylornithine/N-succinyldiaminopimelate aminotransferase: AB2L57_07560.
(5) N-Acetylornithine => L-Ornithine. N-Acetylornithine + L-Glutamate <=> L-Ornithine + N-Acetyl-L-glutamate (R02282, EC 2.3.1.35). Catalysed by glutamate N-acetyltransferase / amino-acid N-acetyltransferase: argJ.

Leucine biosynthesis, 2-oxoisovalerate => 2-oxoisocaproate (module M00432, complete in this genome):
(1) 3-Methyl-2-oxobutanoic acid + Acetyl-CoA => alpha-Isopropylmalate. alpha-Isopropylmalate + CoA <=> Acetyl-CoA + 3-Methyl-2-oxobutanoic acid + H2O (R01213, EC 2.3.3.13). Catalysed by 2-isopropylmalate synthase: leuA (AB2L57_11030).
(2) alpha-Isopropylmalate => (2R,3S)-3-Isopropylmalate. alpha-Isopropylmalate <=> 2-Isopropylmaleate + H2O (R03968, EC 4.2.1.33). Catalysed by 3-isopropylmalate/(R)-2-methylmalate dehydratase large subunit: leuC (AB2L57_09915); 3-isopropylmalate/(R)-2-methylmalate dehydratase small subunit: leuD (AB2L57_09920). Then: (2R,3S)-3-Isopropylmalate <=> 2-Isopropylmaleate + H2O (R04001, EC 4.2.1.33). Catalysed by 3-isopropylmalate/(R)-2-methylmalate dehydratase large subunit: leuC; 3-isopropylmalate/(R)-2-methylmalate dehydratase small subunit: leuD.
(3) (2R,3S)-3-Isopropylmalate => 4-Methyl-2-oxopentanoate. (2R,3S)-3-Isopropylmalate + NAD+ <=> (2S)-2-Isopropyl-3-oxosuccinate + NADH + H+ (R04426, EC 1.1.1.85). Catalysed by 3-isopropylmalate dehydrogenase: AB2L57_09785. Then: 4-Methyl-2-oxopentanoate + CO2 <=> (2S)-2-Isopropyl-3-oxosuccinate (R01652). Non-enzymatic.

Isoleucine biosynthesis, pyruvate => 2-oxobutanoate (module M00535, partly present):
(1) Pyruvate => (R)-2-Methylmalate. Reaction R07399. No gene is listed for this step.
(2) (R)-2-Methylmalate => 2-Methylmaleate. (R)-2-Methylmalate <=> 2-Methylmaleate + H2O (R03896, EC 4.2.1.35). Catalysed by 3-isopropylmalate/(R)-2-methylmalate dehydratase large subunit: leuC; 3-isopropylmalate/(R)-2-methylmalate dehydratase small subunit: leuD.
(3) 2-Methylmaleate => D-erythro-3-Methylmalate. 2-Methylmaleate + H2O <=> D-erythro-3-Methylmalate (R03898, EC 4.2.1.35). Catalysed by 3-isopropylmalate/(R)-2-methylmalate dehydratase large subunit: leuC; 3-isopropylmalate/(R)-2-methylmalate dehydratase small subunit: leuD.
(4) D-erythro-3-Methylmalate => 2-Oxobutanoate. 2-Oxobutanoate + CO2 + NADH + H+ <=> D-erythro-3-Methylmalate + NAD+ (R00994, EC 1.1.1.85). Catalysed by 3-isopropylmalate dehydrogenase: AB2L57_09785.

Further reactions:
L-Aspartate => 4-Phospho-L-aspartate. ATP + L-Aspartate <=> ADP + 4-Phospho-L-aspartate (R00480, EC 2.7.2.4). Catalysed by aspartate kinase: AB2L57_14125.
4-Phospho-L-aspartate => L-Aspartate 4-semialdehyde. L-Aspartate 4-semialdehyde + Orthophosphate + NADP+ <=> 4-Phospho-L-aspartate + NADPH + H+ (R02291, EC 1.2.1.11). Catalysed by aspartate-semialdehyde dehydrogenase: AB2L57_14120.
2-Oxoglutarate <=> L-Glutamate. L-Alanine + 2-Oxoglutarate <=> Pyruvate + L-Glutamate (R00258, EC 2.6.1.2). Catalysed by alanine-synthesizing transaminase: AB2L57_13185.
Links 2-Oxoglutarate + L-Phenylalanine and L-Glutamate + Phenylpyruvate. L-Phenylalanine + 2-Oxoglutarate <=> Phenylpyruvate + L-Glutamate (R00694, EC 2.6.1.1). Catalysed by aspartate aminotransferase: AB2L57_14570.
Links 2-Oxoglutarate + L-Tyrosine and L-Glutamate + 3-(4-Hydroxyphenyl)pyruvate. L-Tyrosine + 2-Oxoglutarate <=> 3-(4-Hydroxyphenyl)pyruvate + L-Glutamate (R00734, EC 2.6.1.1). Catalysed by aspartate aminotransferase: AB2L57_14570.
2-Oxoglutarate => Succinyl-CoA. 2-Oxoglutarate + CoA + NAD+ <=> Succinyl-CoA + CO2 + NADH + H+ (R08549, EC 1.2.1.105). Catalysed by dihydrolipoyl dehydrogenase: lpdA (AB2L57_01155), lpdA (AB2L57_08295), lpdA (AB2L57_12110); multifunctional 2-oxoglutarate metabolism enzyme: AB2L57_13105.
2-Oxoadipate => Glutaryl-CoA. 2-Oxoadipate + CoA + NAD+ <=> Glutaryl-CoA + CO2 + NADH + H+ (R01933, EC 1.2.1.-). Catalysed by dihydrolipoyl dehydrogenase: lpdA.
Pyruvate => Acetyl-CoA. Pyruvate + CoA + NAD+ <=> Acetyl-CoA + CO2 + NADH + H+ (R00209, EC 1.2.1.104). Catalysed by pyruvate dehydrogenase E1 component: aceE (AB2L57_12225); dihydrolipoyl dehydrogenase: lpdA; pyruvate dehydrogenase E2 component (dihydrolipoyllysine-residue acetyltransferase): AB2L57_01820, sucB (AB2L57_12115).
3-Methyl-2-oxobutanoic acid => 2-Methylpropanoyl-CoA. 3-Methyl-2-oxobutanoic acid + CoA + NAD+ <=> 2-Methylpropanoyl-CoA + CO2 + NADH + H+ (R01210, EC 1.2.1.25). Catalysed by 2-oxoisovalerate dehydrogenase E1 component subunit alpha: AB2L57_11375, AB2L57_17045; 2-oxoisovalerate dehydrogenase E1 component subunit beta: AB2L57_11380, AB2L57_17040; dihydrolipoyl dehydrogenase: lpdA; 2-oxoisovalerate dehydrogenase E2 component (dihydrolipoyl transacylase): AB2L57_11385, AB2L57_17035; 2-oxoisovalerate dehydrogenase E1 component: AB2L57_01825.
2-Oxobutanoate <=> (S)-2-Aminobutanoate. (S)-2-Aminobutanoate + 2-Oxoglutarate <=> 2-Oxobutanoate + L-Glutamate (R10991, EC 2.6.1.42). Catalysed by branched-chain amino acid aminotransferase: AB2L57_09790.
(S)-3-Methyl-2-oxopentanoic acid => (S)-2-Methylbutanoyl-CoA. (S)-3-Methyl-2-oxopentanoic acid + CoA + NAD+ <=> (S)-2-Methylbutanoyl-CoA + CO2 + NADH + H+ (R03171, EC 1.2.1.25). Catalysed by 2-oxoisovalerate dehydrogenase E1 component subunit alpha: AB2L57_11375, AB2L57_17045; 2-oxoisovalerate dehydrogenase E1 component subunit beta: AB2L57_11380, AB2L57_17040; dihydrolipoyl dehydrogenase: lpdA; 2-oxoisovalerate dehydrogenase E2 component (dihydrolipoyl transacylase): AB2L57_11385, AB2L57_17035; 2-oxoisovalerate dehydrogenase E1 component: AB2L57_01825.
Oxaloacetate <=> L-Aspartate. L-Aspartate + 2-Oxoglutarate <=> Oxaloacetate + L-Glutamate (R00355, EC 2.6.1.1). Catalysed by aspartate aminotransferase: AB2L57_14570.
alpha-Isopropylmalate => (2R,3S)-3-Isopropylmalate. (2R,3S)-3-Isopropylmalate <=> alpha-Isopropylmalate (R10170, EC 4.2.1.33). Catalysed by 3-isopropylmalate/(R)-2-methylmalate dehydratase large subunit: leuC; 3-isopropylmalate/(R)-2-methylmalate dehydratase small subunit: leuD.
(2R,3S)-3-Isopropylmalate => 4-Methyl-2-oxopentanoate. (2R,3S)-3-Isopropylmalate + NAD+ <=> 4-Methyl-2-oxopentanoate + CO2 + NADH + H+ (R10052, EC 1.1.1.85). Catalysed by 3-isopropylmalate dehydrogenase: AB2L57_09785.
4-Methyl-2-oxopentanoate <=> L-Leucine. L-Leucine + 2-Oxoglutarate <=> 4-Methyl-2-oxopentanoate + L-Glutamate (R01090, EC 2.6.1.42). Catalysed by branched-chain amino acid aminotransferase: AB2L57_09790.
4-Methyl-2-oxopentanoate => 3-Methylbutanoyl-CoA. 4-Methyl-2-oxopentanoate + CoA + NAD+ <=> 3-Methylbutanoyl-CoA + CO2 + NADH + H+ (R01651, EC 1.2.1.25). Catalysed by 2-oxoisovalerate dehydrogenase E1 component subunit alpha: AB2L57_11375, AB2L57_17045; 2-oxoisovalerate dehydrogenase E1 component subunit beta: AB2L57_11380, AB2L57_17040; dihydrolipoyl dehydrogenase: lpdA; 2-oxoisovalerate dehydrogenase E2 component (dihydrolipoyl transacylase): AB2L57_11385, AB2L57_17035; 2-oxoisovalerate dehydrogenase E1 component: AB2L57_01825.
2-(2'-Methylthio)ethylmalic acid <=> 3-(2'-Methylthio)ethylmalic acid (R08620, EC 4.2.1.170). Catalysed by 3-isopropylmalate/(R)-2-methylmalate dehydratase large subunit: leuC.
Links 2-Oxo-5-methylthiopentanoic acid and Homomethionine. 2-Oxo-5-methylthiopentanoic acid + L-Amino acid <=> Homomethionine + 2-Oxo acid (R08622, EC 2.6.1.-). Catalysed by branched-chain amino acid aminotransferase: AB2L57_09790.
2-(3'-Methylthio)propylmalic acid <=> 3-(3'-Methylthio)propylmalic acid (R08624, EC 4.2.1.170). Catalysed by 3-isopropylmalate/(R)-2-methylmalate dehydratase large subunit: leuC.
Links 2-Oxo-6-methylthiohexanoic acid and Dihomomethionine. 2-Oxo-6-methylthiohexanoic acid + L-Amino acid <=> Dihomomethionine + 2-Oxo acid (R08626, EC 2.6.1.-). Catalysed by branched-chain amino acid aminotransferase: AB2L57_09790.
2-(4'-Methylthio)butylmalic acid <=> 3-(4'-Methylthio)butylmalic acid (R08628, EC 4.2.1.170). Catalysed by 3-isopropylmalate/(R)-2-methylmalate dehydratase large subunit: leuC.
2-(5'-Methylthio)pentylmalic acid <=> 3-(5'-Methylthio)pentylmalic acid (R08634, EC 4.2.1.170). Catalysed by 3-isopropylmalate/(R)-2-methylmalate dehydratase large subunit: leuC.
2-(6'-Methylthio)hexylmalic acid <=> 3-(6'-Methylthio)hexylmalic acid (R08641, EC 4.2.1.170). Catalysed by 3-isopropylmalate/(R)-2-methylmalate dehydratase large subunit: leuC.
2-(7'-Methylthio)heptylmalic acid <=> 3-(7'-Methylthio)heptylmalic acid (R08645, EC 4.2.1.170). Catalysed by 3-isopropylmalate/(R)-2-methylmalate dehydratase large subunit: leuC.

Modules complete in this genome:
Valine/isoleucine biosynthesis, pyruvate => valine / 2-oxobutanoate => isoleucine (M00019)
Ornithine biosynthesis, glutamate => ornithine (M00028)
Citrate cycle, first carbon oxidation, oxaloacetate => 2-oxoglutarate (M00010)
Citrate cycle, second carbon oxidation, 2-oxoglutarate => oxaloacetate (M00011)
Leucine biosynthesis, 2-oxoisovalerate => 2-oxoisocaproate (M00432)
Pyruvate oxidation, pyruvate => acetyl-CoA (M00307)
